Pathway: Metabolic pathways - Microcystis sp. MC19 (part 3 of 3)
KEGG pathway miq01100
Organism: Microcystis sp. MC19 (Prokaryotes > Bacteria > Cyanobacteriota > Microcystis)
The steps and any description are KEGG's general ones. This genome's genes are matched to them by orthology.
Only part of this genome's gene assignments is listed here.

## Further reactions
O-Acetyl-L-serine + Hydrogen sulfide <=> L-Cysteine. O-Acetyl-L-serine + Hydrogen sulfide <=> L-Cysteine + Acetate (R00897, EC 2.5.1.47). Catalysed by cysteine synthase: B5D77_12455.
Starch <=> D-Glucose 1-phosphate. Starch + Orthophosphate <=> Amylose + D-Glucose 1-phosphate (R02111, EC 2.4.1.1). Catalysed by 4-alpha-glucanotransferase: B5D77_21945.
D-Glucose 1-phosphate <=> D-Glucose 6-phosphate (R08639, EC 5.4.2.2). Catalysed by phosphoglucomutase: B5D77_06065.
UDP-N-acetyl-alpha-D-glucosamine <=> UDP-N-acetyl-D-mannosamine (R00420, EC 5.1.3.14). Catalysed by UDP-N-acetylglucosamine 2-epimerase (non-hydrolysing): B5D77_20250.
Hexadecanoic acid <=> Palmitoyl-CoA. ATP + Hexadecanoic acid + CoA <=> AMP + Palmitoyl-CoA + Diphosphate (R01280, EC 6.2.1.3). Catalysed by long-chain-fatty-acid---CoA ligase: B5D77_18135.
Ubiquinone + NADH + H+ => Ubiquinol + NAD+. Ubiquinone + NADH + H+ + 4 H+ <=> Ubiquinol + NAD+ + 4 H+ (R11945, EC 7.1.1.2). Catalysed by NAD(P)H-quinone oxidoreductase subunit 1: B5D77_17795.
2-Oxoadipate <=> Glutaryl-CoA. 2-Oxoadipate + CoA + NAD+ <=> Glutaryl-CoA + CO2 + NADH + H+ (R01933, EC 1.2.1.-). Catalysed by dihydrolipoyl dehydrogenase: B5D77_11100.
4,4'-Diaponeurosporenic acid <=> Glucosyl-4,4'-diaponeurosporenoate (R07655, EC 2.4.1.-). Catalysed by 4,4'-diaponeurosporenoate glycosyltransferase: B5D77_15210.
3-Oxostearoyl-[acp] <=> (3R)-3-Hydroxyoctadecanoyl-[acyl-carrier protein]. 3-Oxostearoyl-[acp] + NADPH + H+ <=> (3R)-3-Hydroxyoctadecanoyl-[acyl-carrier protein] + NADP+ (R07763, EC 1.1.1.100). Catalysed by 3-oxoacyl-[acyl-carrier protein] reductase: B5D77_04035.
(2E)-Octadecenoyl-[acp] <=> Octadecanoyl-[acyl-carrier protein]. (2E)-Octadecenoyl-[acp] + NADH + H+ <=> Octadecanoyl-[acyl-carrier protein] + NAD+ (R07765, EC 1.3.1.9). Catalysed by enoyl-[acyl-carrier protein] reductase I: B5D77_04520.
Octanoic acid <=> [Lipoyl-carrier protein E2]-N6-octanoyl-L-lysine. ATP + Octanoic acid + Lipoyl-carrier protein E2 <=> [Lipoyl-carrier protein E2]-N6-octanoyl-L-lysine + AMP + Diphosphate (R12429, EC 6.3.1.20). Catalysed by lipoate---protein ligase: B5D77_05025.
Retinol <=> Retinal. Retinol + NAD+ <=> Retinal + NADH + H+ (R02124, EC 1.1.1.1). Catalysed by S-(hydroxymethyl)glutathione dehydrogenase / alcohol dehydrogenase: B5D77_05265.
Propanoyl-CoA <=> Propanoyl phosphate. Propanoyl-CoA + Orthophosphate <=> Propanoyl phosphate + CoA (R00921, EC 2.3.1.8). Catalysed by phosphate acetyltransferase: B5D77_04795.
L-Glutamate <=> L-Glutamine. L-Glutamine + H2O <=> L-Glutamate + Ammonia (R00256, EC 3.5.1.2, 6.3.5.5). Catalysed by glutaminase: B5D77_01970; carbamoyl-phosphate synthase large subunit: carB; phosphoribosylformylglycinamidine synthase subunit PurQ / glutaminase: B5D77_18745.
(4R)-4-Hydroxy-2-oxoglutarate <=> L-erythro-4-Hydroxyglutamate. L-erythro-4-Hydroxyglutamate + 2-Oxoglutarate <=> (4R)-4-Hydroxy-2-oxoglutarate + L-Glutamate (R05052, EC 2.6.1.1). Catalysed by aspartate aminotransferase: B5D77_03810.
Glyoxylate <=> Glycolate. Glycolate + Acceptor <=> Glyoxylate + Reduced acceptor (R00476, EC 1.1.99.14). Catalysed by glycolate dehydrogenase FAD-binding subunit: B5D77_03410; glycolate dehydrogenase iron-sulfur subunit: B5D77_03405.
Acetate <=> Acetyl adenylate. ATP + Acetate <=> Diphosphate + Acetyl adenylate (R00316, EC 6.2.1.1). Catalysed by acetyl-CoA synthetase: B5D77_17950.
Acetyl adenylate <=> Acetyl-CoA. Acetyl adenylate + CoA <=> AMP + Acetyl-CoA (R00236, EC 6.2.1.1). Catalysed by acetyl-CoA synthetase: B5D77_17950.
Acetaldehyde <=> Acetate. Acetaldehyde + NAD+ + H2O <=> Acetate + NADH + H+ (R00710, EC 1.2.1.3). Catalysed by aldehyde dehydrogenase (NAD+): B5D77_07320.
Pyruvate <=> (S)-Lactate. (S)-Lactate + NAD+ <=> Pyruvate + NADH + H+ (R00703, EC 1.1.1.27). Catalysed by L-lactate dehydrogenase: B5D77_19090.
Pyruvate <=> L-Cysteine. L-Cysteine + H2O <=> Hydrogen sulfide + Pyruvate + Ammonia (R00782, EC 4.4.1.1). Catalysed by cystathionine gamma-lyase: B5D77_12450.
L-Cystine <=> Thiocysteine. L-Cystine + H2O <=> Pyruvate + Ammonia + Thiocysteine (R02408, EC 4.4.1.1). Catalysed by cystathionine gamma-lyase: B5D77_12450.
L-Cysteate <=> 3-Sulfopyruvate. L-Cysteate + 2-Oxoglutarate <=> 3-Sulfopyruvate + L-Glutamate (R02433, EC 2.6.1.1). Catalysed by aspartate aminotransferase: B5D77_03810.
Pyruvate <=> Mercaptopyruvate. Mercaptopyruvate + Thioredoxin <=> Hydrogen sulfide + Pyruvate + Thioredoxin disulfide (R03105, EC 2.8.1.2). Catalysed by thiosulfate/3-mercaptopyruvate sulfurtransferase: B5D77_12470.
3-Sulfinylpyruvate <=> 3-Sulfino-L-alanine. 3-Sulfino-L-alanine + 2-Oxoglutarate <=> 3-Sulfinylpyruvate + L-Glutamate (R02619, EC 2.6.1.1). Catalysed by aspartate aminotransferase: B5D77_03810.
Mercaptopyruvate <=> L-Cysteine. L-Cysteine + 2-Oxoglutarate <=> Mercaptopyruvate + Glutamate (R00896, EC 2.6.1.1). Catalysed by aspartate aminotransferase: B5D77_03810.
Phosphoenolpyruvate <=> Pyruvate. Nucleoside triphosphate + Pyruvate <=> NDP + Phosphoenolpyruvate (R02320, EC 2.7.1.40). Catalysed by pyruvate kinase: B5D77_00730, B5D77_03670, B5D77_13655.
2-Oxoglutarate <=> Succinyl-CoA. 2-Oxoglutarate + CoA + NAD+ <=> Succinyl-CoA + CO2 + NADH + H+ (R08549, EC 1.2.1.105). Catalysed by dihydrolipoyl dehydrogenase: B5D77_11100.
D-Glutamate <=> D-Glutamine. D-Glutamine + H2O <=> D-Glutamate + Ammonia (R01579, EC 3.5.1.2). Catalysed by glutaminase: B5D77_01970; phosphoribosylformylglycinamidine synthase subunit PurQ / glutaminase: B5D77_18745.
(S)-Methylmalonate semialdehyde <=> Methylmalonate. (S)-Methylmalonate semialdehyde + NAD+ + H2O <=> Methylmalonate + NADH + H+ (R03869, EC 1.2.1.3). Catalysed by aldehyde dehydrogenase (NAD+): B5D77_07320.
D-Fructose 6-phosphate <=> D-Fructose 1,6-bisphosphate. Diphosphate + D-Fructose 6-phosphate <=> Orthophosphate + D-Fructose 1,6-bisphosphate (R00764, EC 2.7.1.90). Catalysed by ATP-dependent phosphofructokinase / diphosphate-dependent phosphofructokinase: B5D77_24740.
GDP <=> GTP. GTP + Pyruvate <=> GDP + Phosphoenolpyruvate (R00430, EC 2.7.1.40). Catalysed by pyruvate kinase: B5D77_00730, B5D77_03670, B5D77_13655.
GTP <=> 3',5'-Cyclic GMP. GTP <=> 3',5'-Cyclic GMP + Diphosphate (R00434, EC 4.6.1.1). Catalysed by adenylate cyclase: B5D77_00140.
Xanthosine 5'-phosphate <=> Xanthosine. Xanthosine 5'-phosphate + H2O <=> Xanthosine + Orthophosphate (R02719, EC 3.1.3.5). Catalysed by 5'/3'-nucleotidase: B5D77_11015.
Deoxyguanosine <=> dGMP. dGMP + H2O <=> Deoxyguanosine + Orthophosphate (R01968, EC 3.1.3.5). Catalysed by 5'/3'-nucleotidase: B5D77_11015.
Thiosulfate <=> Sulfite. Thiosulfate + Cyanide ion <=> Sulfite + Thiocyanate (R01931, EC 2.8.1.1). Catalysed by thiosulfate/3-mercaptopyruvate sulfurtransferase: B5D77_12470.
AMP <=> Adenine. AMP + Diphosphate <=> Adenine + 5-Phospho-alpha-D-ribose 1-diphosphate (R00190, EC 2.4.2.7). Catalysed by adenine phosphoribosyltransferase: B5D77_08210.
ATP <=> 3',5'-Cyclic AMP. ATP <=> 3',5'-Cyclic AMP + Diphosphate (R00089, EC 4.6.1.1). Catalysed by adenylate cyclase: B5D77_00140.
dATP <=> dADP. dATP + Pyruvate <=> dADP + Phosphoenolpyruvate (R01138, EC 2.7.1.40). Catalysed by pyruvate kinase: B5D77_00730, B5D77_03670, B5D77_13655.
dAMP <=> Deoxyadenosine. dAMP + H2O <=> Deoxyadenosine + Orthophosphate (R02088, EC 3.1.3.5). Catalysed by 5'/3'-nucleotidase: B5D77_11015.
1-(5'-Phosphoribosyl)-5-amino-4-imidazolecarboxamide <=> 5-Amino-4-imidazolecarboxyamide. 1-(5'-Phosphoribosyl)-5-amino-4-imidazolecarboxamide + Diphosphate <=> 5-Amino-4-imidazolecarboxyamide + 5-Phospho-alpha-D-ribose 1-diphosphate (R04378, EC 2.4.2.7). Catalysed by adenine phosphoribosyltransferase: B5D77_08210.
D-Fructose 1-phosphate <=> Glycerone phosphate. D-Fructose 1-phosphate <=> Glycerone phosphate + D-Glyceraldehyde (R02568, EC 4.1.2.13). Catalysed by fructose-bisphosphate aldolase, class II: B5D77_02305.
beta-D-Glucose <=> beta-D-Glucose 6-phosphate. ATP + beta-D-Glucose <=> ADP + beta-D-Glucose 6-phosphate (R01600, EC 2.7.1.2). Catalysed by glucokinase: B5D77_16110; glucokinase: B5D77_21105.
CMP <=> Cytidine. CMP + H2O <=> Cytidine + Orthophosphate (R00511, EC 3.1.3.5). Catalysed by 5'/3'-nucleotidase: B5D77_11015.
Uracil <=> Cytosine. Cytosine + H2O <=> Uracil + Ammonia (R00974, EC 3.5.4.1). Catalysed by cytosine/creatinine deaminase: B5D77_19110.
L-Serine <=> 5,10-Methylenetetrahydromethanopterin. L-Serine + 5,6,7,8-Tetrahydromethanopterin <=> 5,10-Methylenetetrahydromethanopterin + Glycine + H2O (R09099, EC 2.1.2.1). Catalysed by glycine hydroxymethyltransferase: glyA.
alpha-D-Ribose 1-phosphate <=> D-Ribose 5-phosphate (R01057, EC 5.4.2.2). Catalysed by phosphoglucomutase: B5D77_06065.
UMP <=> Uridine. UMP + H2O <=> Uridine + Orthophosphate (R00963, EC 3.1.3.5). Catalysed by 5'/3'-nucleotidase: B5D77_11015.
Inositol 1-phosphate <=> myo-Inositol. Inositol 1-phosphate + H2O <=> myo-Inositol + Orthophosphate (R01185, EC 3.1.3.25). Catalysed by myo-inositol-1(or 4)-monophosphatase: B5D77_01365, B5D77_08115.
Triacylated phosphatidyl-myo-inositol monomannoside <=> Triacylated phosphatidyl-myo-inositol dimannoside. GDP-D-mannose + Triacylated phosphatidyl-myo-inositol monomannoside <=> GDP + Triacylated phosphatidyl-myo-inositol dimannoside (R12041, EC 2.4.1.346). Catalysed by phosphatidyl-myo-inositol dimannoside synthase: B5D77_01965.
Phosphatidyl-myo-inositol monomannoside <=> Phosphatidyl-myo-inositol dimannoside. GDP-D-mannose + Phosphatidyl-myo-inositol monomannoside <=> GDP + Phosphatidyl-myo-inositol dimannoside (R12040, EC 2.4.1.346). Catalysed by phosphatidyl-myo-inositol dimannoside synthase: B5D77_01965.
meso-2,6-Diaminoheptanedioate <=> UDP-N-acetylmuramoyl-L-alanyl-gamma-D-glutamyl-meso-2,6-diaminopimelate. ATP + UDP-N-acetylmuramoyl-L-alanyl-D-glutamate + meso-2,6-Diaminoheptanedioate <=> ADP + Orthophosphate + UDP-N-acetylmuramoyl-L-alanyl-gamma-D-glutamyl-meso-2,6-diaminopimelate (R02788, EC 6.3.2.13). Catalysed by UDP-N-acetylmuramoyl-L-alanyl-D-glutamate--2,6-diaminopimelate ligase: B5D77_07795.
UDP-N-acetylmuramoyl-L-alanyl-gamma-D-glutamyl-meso-2,6-diaminopimelate <=> UDP-N-acetylmuramoyl-L-alanyl-D-glutamyl-6-carboxy-L-lysyl-D-alanyl-D-alanine. ATP + UDP-N-acetylmuramoyl-L-alanyl-gamma-D-glutamyl-meso-2,6-diaminopimelate + D-Alanyl-D-alanine <=> ADP + Orthophosphate + UDP-N-acetylmuramoyl-L-alanyl-D-glutamyl-6-carboxy-L-lysyl-D-alanyl-D-alanine (R04617, EC 6.3.2.10). Catalysed by UDP-N-acetylmuramoyl-tripeptide--D-alanyl-D-alanine ligase: B5D77_00110.
UDP-N-acetylmuramoyl-L-alanyl-D-glutamyl-6-carboxy-L-lysyl-D-alanyl-D-alanine <=> Undecaprenyl-diphospho-N-acetylmuramoyl-L-alanyl-D-glutamyl-meso-2,6-diaminopimeloyl-D-alanyl-D-alanine. UDP-N-acetylmuramoyl-L-alanyl-D-glutamyl-6-carboxy-L-lysyl-D-alanyl-D-alanine + di-trans,poly-cis-Undecaprenyl phosphate <=> UMP + Undecaprenyl-diphospho-N-acetylmuramoyl-L-alanyl-D-glutamyl-meso-2,6-diaminopimeloyl-D-alanyl-D-alanine (R05630, EC 2.7.8.13). Catalysed by phospho-N-acetylmuramoyl-pentapeptide-transferase: B5D77_09325.
D-Glucuronolactone <=> D-Glucarate. D-Glucuronolactone + NAD+ + 2 H2O <=> D-Glucarate + NADH + H+ (R02957, EC 1.2.1.3). Catalysed by aldehyde dehydrogenase (NAD+): B5D77_07320.
Indole-3-acetaldehyde <=> Indole-3-acetate. Indole-3-acetaldehyde + NAD+ + H2O <=> Indole-3-acetate + NADH + H+ (R02678, EC 1.2.1.3). Catalysed by aldehyde dehydrogenase (NAD+): B5D77_07320.
Nicotinate D-ribonucleotide <=> Nicotinate D-ribonucleoside. Nicotinate D-ribonucleotide + H2O <=> Nicotinate D-ribonucleoside + Orthophosphate (R03346, EC 3.1.3.5). Catalysed by 5'/3'-nucleotidase: B5D77_11015.
NAD+ <=> NADP+. ATP + NAD+ <=> ADP + NADP+ (R00104, EC 2.7.1.23). Catalysed by NAD+ kinase: ppnK (B5D77_01225), ppnK (B5D77_15730).
NAD+ <=> NADP+. NADPH + NAD+ + H+ <=> NADP+ + NADH + H+ (R13176, EC 7.1.1.1). Catalysed by proton-translocating NAD(P)+ transhydrogenase subunit alpha: B5D77_11925.
dGDP <=> dGTP. dGTP + Pyruvate <=> dGDP + Phosphoenolpyruvate (R01858, EC 2.7.1.40). Catalysed by pyruvate kinase: B5D77_00730, B5D77_03670, B5D77_13655.
L-Alanine <=> D-Alanine (R00401, EC 5.1.1.1). Catalysed by alanine racemase: B5D77_06905.
O-Phospho-L-serine <=> L-Cysteine. O-Phospho-L-serine + Hydrogen sulfide <=> L-Cysteine + Orthophosphate (R07274, EC 2.5.1.47). Catalysed by cysteine synthase: B5D77_12455.
Thymidine <=> dTMP. dTMP + H2O <=> Thymidine + Orthophosphate (R01569, EC 3.1.3.5). Catalysed by 5'/3'-nucleotidase: B5D77_11015.
7,8-Diaminononanoate <=> 8-Amino-7-(carboxyamino)nonanoate. 7,8-Diaminononanoate + CO2 <=> 8-Amino-7-(carboxyamino)nonanoate (R12933, EC 6.3.3.3). Catalysed by dethiobiotin synthetase: B5D77_09380.
Starch <=> Dextrin. Starch <=> Dextrin + Maltose (R02112, EC 3.2.1.1). Catalysed by alpha-amylase: B5D77_07515.
Maltodextrin <=> Maltose. Maltodextrin + H2O <=> Maltose (R11262, EC 3.2.1.1). Catalysed by alpha-amylase: B5D77_07515.
Maltose <=> D-Glucose. Amylose + n D-Glucose <=> n Maltose (R05196, EC 2.4.1.25). Catalysed by 4-alpha-glucanotransferase: B5D77_21945.
L-Ornithine <=> L-Proline. L-Ornithine <=> L-Proline + Ammonia (R00671, EC 4.3.1.12). Catalysed by arginine dihydrolase / ornithine cyclodeaminase: B5D77_04875.
N-Acylsphingosine <=> Glucosylceramide. Glucosylceramide + H2O <=> D-Glucose + N-Acylsphingosine (R01498, EC 3.2.1.45). Catalysed by non-lysosomal glucosylceramidase: B5D77_19540.
S-(Hydroxymethyl)glutathione <=> S-Formylglutathione. S-(Hydroxymethyl)glutathione + NAD+ <=> S-Formylglutathione + NADH + H+ (R06983, EC 1.1.1.284). Catalysed by S-(hydroxymethyl)glutathione dehydrogenase / alcohol dehydrogenase: B5D77_05265.
Propanoate <=> Propanoyl-CoA. ATP + Propanoate + CoA <=> AMP + Diphosphate + Propanoyl-CoA (R00925, EC 6.2.1.1). Catalysed by acetyl-CoA synthetase: B5D77_17950.
Propanoate <=> Propanoyl phosphate. ATP + Propanoate <=> ADP + Propanoyl phosphate (R01353, EC 2.7.2.1). Catalysed by acetate kinase: B5D77_22630.
D-Tagatose 6-phosphate <=> D-Tagatose 1,6-bisphosphate. D-Tagatose 6-phosphate + ATP <=> D-Tagatose 1,6-bisphosphate + ADP (R03236, EC 2.7.1.11). Catalysed by ATP-dependent phosphofructokinase / diphosphate-dependent phosphofructokinase: B5D77_24740.
myo-Inositol 4-phosphate <=> myo-Inositol. myo-Inositol 4-phosphate + H2O <=> myo-Inositol + Orthophosphate (R01186, EC 3.1.3.25). Catalysed by myo-inositol-1(or 4)-monophosphatase: B5D77_01365, B5D77_08115.
4-Aminobutyraldehyde <=> 4-Aminobutanoate. 4-Aminobutyraldehyde + NADP+ + H2O <=> 4-Aminobutanoate + NADPH + H+ (R01986, EC 1.2.1.3). Catalysed by aldehyde dehydrogenase (NAD+): B5D77_07320.
4-Aminobutyraldehyde <=> 4-Aminobutanoate. 4-Aminobutyraldehyde + NAD+ + H2O <=> 4-Aminobutanoate + NADH + H+ (R02549, EC 1.2.1.3). Catalysed by aldehyde dehydrogenase (NAD+): B5D77_07320.
3,4-Dihydroxymandelaldehyde <=> 3,4-Dihydroxyphenylethyleneglycol. 3,4-Dihydroxyphenylethyleneglycol + NAD+ <=> 3,4-Dihydroxymandelaldehyde + NADH + H+ (R04880, EC 1.1.1.1). Catalysed by S-(hydroxymethyl)glutathione dehydrogenase / alcohol dehydrogenase: B5D77_05265; acetaldehyde dehydrogenase / alcohol dehydrogenase: B5D77_06675.
Creatinine <=> N-Methylhydantoin. Creatinine + H2O <=> N-Methylhydantoin + Ammonia (R02922, EC 3.5.4.21). Catalysed by cytosine/creatinine deaminase: B5D77_19110.
N-Methylhydantoin <=> N-Carbamoylsarcosine. ATP + N-Methylhydantoin + 2 H2O <=> ADP + Orthophosphate + N-Carbamoylsarcosine (R03187, EC 3.5.2.14). Catalysed by N-methylhydantoinase B: B5D77_00970.
1,2-Diacyl-sn-glycerol <=> 3-D-Glucosyl-1,2-diacylglycerol. UDP-glucose + 1,2-Diacyl-sn-glycerol <=> UDP + 3-D-Glucosyl-1,2-diacylglycerol (R02689, EC 2.4.1.336). Catalysed by 1,2-diacylglycerol 3-beta-glucosyltransferase: B5D77_18650.
D-Glucose 6-phosphate <=> D-Glucose. ATP + D-Glucose <=> ADP + D-Glucose 6-phosphate (R00299, EC 2.7.1.2). Catalysed by glucokinase: B5D77_16110; glucokinase: B5D77_21105.
D-Glucose 6-phosphate <=> D-Fructose 6-phosphate (R00771, EC 5.3.1.9). Catalysed by glucose-6-phosphate isomerase: pgi.
Cys-Gly <=> Glycine + L-Cysteine. Cys-Gly + H2O <=> L-Cysteine + Glycine (R00899, EC 3.4.11.1). Catalysed by leucyl aminopeptidase: B5D77_11945.
R-S-Cysteinylglycine <=> S-Substituted L-cysteine. R-S-Cysteinylglycine + H2O <=> S-Substituted L-cysteine + Glycine (R04951, EC 3.4.11.1). Catalysed by leucyl aminopeptidase: B5D77_11945.
L-Asparagine <=> L-Aspartate. L-Asparagine + H2O <=> L-Aspartate + Ammonia (R00485, EC 3.5.1.1). Catalysed by L-asparaginase / beta-aspartyl-peptidase: B5D77_24960.
ITP <=> IDP. ATP + IDP <=> ADP + ITP (R00722, EC 2.7.4.6). Catalysed by nucleoside-diphosphate kinase: B5D77_14030.
Ethanol <=> Acetaldehyde. Ethanol + NADP+ <=> Acetaldehyde + NADPH + H+ (R00746, EC 1.1.1.2). Catalysed by alcohol/geraniol dehydrogenase (NADP+): B5D77_10410.
Ethanol <=> Acetaldehyde. Ethanol + NAD+ <=> Acetaldehyde + NADH + H+ (R00754, EC 1.1.1.1). Catalysed by S-(hydroxymethyl)glutathione dehydrogenase / alcohol dehydrogenase: B5D77_05265; acetaldehyde dehydrogenase / alcohol dehydrogenase: B5D77_06675.
Butanal <=> Butanoyl-CoA. Butanal + CoA + NAD+ <=> Butanoyl-CoA + NADH + H+ (R01172, EC 1.2.1.10). Catalysed by acetaldehyde dehydrogenase / alcohol dehydrogenase: B5D77_06675.
Acyl-[acyl-carrier protein] <=> trans-2,3-Dehydroacyl-[acyl-carrier protein]. Acyl-[acyl-carrier protein] + NADP+ <=> trans-2,3-Dehydroacyl-[acyl-carrier protein] + NADPH + H+ (R01404, EC 1.3.1.10). Catalysed by enoyl-[acyl-carrier protein] reductase I: B5D77_04520.
5-Methylcytosine <=> Thymine. 5-Methylcytosine + H2O <=> Thymine + Ammonia (R01411, EC 3.5.4.1). Catalysed by cytosine/creatinine deaminase: B5D77_19110.
Deoxycytidine <=> dCMP. dCMP + H2O <=> Deoxycytidine + Orthophosphate (R01664, EC 3.1.3.5). Catalysed by 5'/3'-nucleotidase: B5D77_11015.
(R)-S-Lactoylglutathione <=> (R)-Lactate. (R)-S-Lactoylglutathione + H2O <=> Glutathione + (R)-Lactate (R01736, EC 3.1.2.6). Catalysed by hydroxyacylglutathione hydrolase: B5D77_06680.
Imidazole-4-acetaldehyde <=> Imidazole-4-acetate. Imidazole-4-acetaldehyde + NAD+ + H2O <=> Imidazole-4-acetate + NADH + H+ (R04065, EC 1.2.1.3). Catalysed by aldehyde dehydrogenase (NAD+): B5D77_07320.
Nicotinamide-beta-riboside <=> Nicotinamide D-ribonucleotide. Nicotinamide D-ribonucleotide + H2O <=> Nicotinamide-beta-riboside + Orthophosphate (R02323, EC 3.1.3.5). Catalysed by 5'/3'-nucleotidase: B5D77_11015.
Deoxyuridine <=> dUMP. dUMP + H2O <=> Deoxyuridine + Orthophosphate (R02102, EC 3.1.3.5). Catalysed by 5'/3'-nucleotidase: B5D77_11015.
(R)-S-Lactoylglutathione <=> Methylglyoxal. (R)-S-Lactoylglutathione <=> Glutathione + Methylglyoxal (R02530, EC 4.4.1.5). Catalysed by lactoylglutathione lyase: B5D77_00145.
beta-D-Fructose 6-phosphate <=> alpha-D-Glucose 6-phosphate. alpha-D-Glucose 6-phosphate <=> beta-D-Fructose 6-phosphate (R02740, EC 5.3.1.9). Catalysed by glucose-6-phosphate isomerase: pgi.
3-Oxoacyl-[acyl-carrier protein] <=> (3R)-3-Hydroxyacyl-[acyl-carrier protein]. (3R)-3-Hydroxyacyl-[acyl-carrier protein] + NADP+ <=> 3-Oxoacyl-[acyl-carrier protein] + NADPH + H+ (R02767, EC 1.1.1.100). Catalysed by 3-oxoacyl-[acyl-carrier protein] reductase: B5D77_04035.
UDP-N-acetylmuramoyl-L-alanine <=> UDP-N-acetylmuramoyl-L-alanyl-D-glutamate. ATP + UDP-N-acetylmuramoyl-L-alanine + D-Glutamate <=> ADP + Orthophosphate + UDP-N-acetylmuramoyl-L-alanyl-D-glutamate (R02783, EC 6.3.2.9). Catalysed by UDP-N-acetylmuramoylalanine--D-glutamate ligase: B5D77_24275.
UDP-N-acetylmuramoyl-L-alanyl-gamma-D-glutamyl-L-lysine <=> UDPMurNAc(oyl-L-Ala-D-gamma-Glu-L-Lys-D-Ala-D-Ala). ATP + UDP-N-acetylmuramoyl-L-alanyl-gamma-D-glutamyl-L-lysine + D-Alanyl-D-alanine <=> ADP + Orthophosphate + UDPMurNAc(oyl-L-Ala-D-gamma-Glu-L-Lys-D-Ala-D-Ala) (R04573, EC 6.3.2.10). Catalysed by UDP-N-acetylmuramoyl-tripeptide--D-alanyl-D-alanine ligase: B5D77_00110.
UDPMurNAc(oyl-L-Ala-D-gamma-Glu-L-Lys-D-Ala-D-Ala) <=> MurAc(oyl-L-Ala-D-gamma-Glu-L-Lys-D-Ala-D-Ala)-diphospho-undecaprenol. UDPMurNAc(oyl-L-Ala-D-gamma-Glu-L-Lys-D-Ala-D-Ala) + di-trans,poly-cis-Undecaprenyl phosphate <=> UMP + MurAc(oyl-L-Ala-D-gamma-Glu-L-Lys-D-Ala-D-Ala)-diphospho-undecaprenol (R05629, EC 2.7.8.13). Catalysed by phospho-N-acetylmuramoyl-pentapeptide-transferase: B5D77_09325.
Undecaprenyl-diphospho-N-acetylmuramoyl-(N-acetylglucosamine)-L-alanyl-gamma-D-glutamyl-L-lysyl-D-alanyl-D-alanine <=> Undecaprenyl-diphospho-N-acetylmuramoyl-(N-acetylglucosamine)-L-alanyl-D-isoglutaminyl-L-lysyl-D-alanyl-D-alanine. ATP + Undecaprenyl-diphospho-N-acetylmuramoyl-(N-acetylglucosamine)-L-alanyl-gamma-D-glutamyl-L-lysyl-D-alanyl-D-alanine + Ammonia <=> ADP + Orthophosphate + Undecaprenyl-diphospho-N-acetylmuramoyl-(N-acetylglucosamine)-L-alanyl-D-isoglutaminyl-L-lysyl-D-alanyl-D-alanine (R05030, EC 6.3.5.13). Catalysed by lipid II isoglutaminyl synthase (glutamine-hydrolysing): B5D77_17845; lipid II isoglutaminyl synthase (glutamine-hydrolysing): B5D77_17840.
3-Mercaptolactate <=> Mercaptopyruvate. 3-Mercaptolactate + NAD+ <=> Mercaptopyruvate + NADH + H+ (R03104, EC 1.1.1.27). Catalysed by L-lactate dehydrogenase: B5D77_19090.
4-Trimethylammoniobutanal <=> 4-Trimethylammoniobutanoate. 4-Trimethylammoniobutanal + NAD+ + H2O <=> 4-Trimethylammoniobutanoate + NADH + H+ (R03283, EC 1.2.1.3). Catalysed by aldehyde dehydrogenase (NAD+): B5D77_07320.
3'-AMP <=> Adenosine. 3'-AMP + H2O <=> Adenosine + Orthophosphate (R01562, EC 3.1.3.6). Catalysed by 5'/3'-nucleotidase: B5D77_11015.
3'-UMP <=> Uridine. 3'-UMP + H2O <=> Uridine + Orthophosphate (R01877, EC 3.1.3.6). Catalysed by 5'/3'-nucleotidase: B5D77_11015.
Carbamate <=> Carbamoyl phosphate. ATP + Carbamate <=> ADP + Carbamoyl phosphate (R01395, EC 6.3.5.5). Catalysed by carbamoyl-phosphate synthase large subunit: carB.
L-Selenocysteine <=> L-Alanine + Hydrogen selenide. L-Selenocysteine + Reduced acceptor <=> Hydrogen selenide + L-Alanine + Acceptor (R03599, EC 4.4.1.16). Catalysed by cysteine desulfurase / selenocysteine lyase: B5D77_00055.
Glutaminyl-tRNA <=> L-Glutamyl-tRNA(Gln). Glutaminyl-tRNA + L-Glutamate + Orthophosphate + ADP <=> L-Glutamyl-tRNA(Gln) + L-Glutamine + ATP + H2O (R03905, EC 6.3.5.7). Catalysed by aspartyl-tRNA(Asn)/glutamyl-tRNA(Gln) amidotransferase subunit A: gatA (B5D77_15430); aspartyl-tRNA(Asn)/glutamyl-tRNA(Gln) amidotransferase subunit B: B5D77_13660.
3'-CMP <=> Cytidine. 3'-CMP + H2O <=> Cytidine + Orthophosphate (R02370, EC 3.1.3.6). Catalysed by 5'/3'-nucleotidase: B5D77_11015.
5-Hydroxyindoleacetaldehyde <=> 5-Hydroxyindoleacetate. 5-Hydroxyindoleacetaldehyde + NAD+ + H2O <=> 5-Hydroxyindoleacetate + H+ + NADH (R04903, EC 1.2.1.3). Catalysed by aldehyde dehydrogenase (NAD+): B5D77_07320.
Se-Methyl-L-selenocysteine <=> Methaneselenol. Se-Methyl-L-selenocysteine + H2O <=> Pyruvate + Ammonia + Methaneselenol (R09366, EC 4.4.1.1). Catalysed by cystathionine gamma-lyase: B5D77_12450.
L-Selenomethionine <=> Methaneselenol. L-Selenomethionine + H2O <=> Methaneselenol + Ammonia + 2-Oxobutanoate (R04770, EC 4.4.1.1). Catalysed by cystathionine gamma-lyase: B5D77_12450.
L-Selenomethionine <=> Selenomethionyl-tRNA(Met). ATP + L-Selenomethionine + tRNA(Met) <=> AMP + Diphosphate + Selenomethionyl-tRNA(Met) (R04773, EC 6.1.1.10). Catalysed by methionyl-tRNA synthetase: B5D77_01005.
Guanosine 3'-phosphate <=> Guanosine. Guanosine 3'-phosphate + H2O <=> Guanosine + Orthophosphate (R02148, EC 3.1.3.6). Catalysed by 5'/3'-nucleotidase: B5D77_11015.
trans-3-Chloroacrylic acid <=> trans-3-Chloroallyl aldehyde. trans-3-Chloroallyl aldehyde + H2O <=> trans-3-Chloroacrylic acid + 2 H+ (R05237, EC 1.2.1.3). Catalysed by aldehyde dehydrogenase (NAD+): B5D77_07320.
trans-3-Chloroallyl aldehyde <=> trans-3-Chloro-2-propene-1-ol. trans-3-Chloro-2-propene-1-ol + NAD+ <=> trans-3-Chloroallyl aldehyde + NADH + H+ (R05233, EC 1.1.1.1). Catalysed by S-(hydroxymethyl)glutathione dehydrogenase / alcohol dehydrogenase: B5D77_05265; acetaldehyde dehydrogenase / alcohol dehydrogenase: B5D77_06675.
cis-3-Chloroacrylic acid <=> cis-3-Chloroallyl aldehyde. cis-3-Chloroallyl aldehyde + H2O <=> cis-3-Chloroacrylic acid + 2 H+ (R05238, EC 1.2.1.3). Catalysed by aldehyde dehydrogenase (NAD+): B5D77_07320.
cis-3-Chloroallyl aldehyde <=> cis-3-Chloro-2-propene-1-ol. cis-3-Chloro-2-propene-1-ol + NAD+ <=> cis-3-Chloroallyl aldehyde + NADH + H+ (R05234, EC 1.1.1.1). Catalysed by S-(hydroxymethyl)glutathione dehydrogenase / alcohol dehydrogenase: B5D77_05265; acetaldehyde dehydrogenase / alcohol dehydrogenase: B5D77_06675.
Chloroacetic acid <=> Chloroacetaldehyde. Chloroacetaldehyde + NAD+ + H2O <=> Chloroacetic acid + NADH + H+ (R05286, EC 1.2.1.3). Catalysed by aldehyde dehydrogenase (NAD+): B5D77_07320.
Cobalt-precorrin 3 <=> Cobalt-precorrin 4. Cobalt-precorrin 3 + S-Adenosyl-L-methionine <=> Cobalt-precorrin 4 + S-Adenosyl-L-homocysteine (R05809, EC 2.1.1.131). Catalysed by cobalt-precorrin 5A hydrolase / cobalt-factor III methyltransferase / precorrin-3B C17-methyltransferase: B5D77_07980.
(R)-Lipoate <=> Lipoyl-AMP. ATP + (R)-Lipoate <=> Diphosphate + Lipoyl-AMP (R07770, EC 6.3.1.20). Catalysed by lipoate---protein ligase: B5D77_05025.
(S)-2-Aminobutanoate <=> 2-Oxobutanoate. (S)-2-Aminobutanoate + 2-Oxoglutarate <=> 2-Oxobutanoate + L-Glutamate (R10991, EC 2.6.1.42). Catalysed by branched-chain amino acid aminotransferase: B5D77_10935.
(R)-Lipoate <=> Enzyme N6-(lipoyl)lysine. ATP + (R)-Lipoate + [Lipoyl-carrier protein]-L-lysine <=> Protein N6-(lipoyl)lysine + AMP + Diphosphate (R11143, EC 6.3.1.20). Catalysed by lipoate---protein ligase: B5D77_05025.
(R)-Lipoate <=> Lipoylprotein. ATP + (R)-Lipoate + Glycine cleavage system H <=> Lipoylprotein + AMP + Diphosphate (R12433, EC 6.3.1.20). Catalysed by lipoate---protein ligase: B5D77_05025.
Dihydrolipoate <=> Dihydrolipoyl-AMP. ATP + Dihydrolipoate <=> Dihydrolipoyl-AMP + Diphosphate (R12434). Catalysed by lipoate---protein ligase: B5D77_05025.

## Other genes on the map
B5D77_23965: allophycocyanin subunit beta [K02093]
B5D77_09305: ATP synthase epsilon chain [K02114]
B5D77_00020: cytochrome C oxidase subunit II [K02275; EC 7.1.1.9]
B5D77_12465: phycocyanin subunit alpha [K02284]
B5D77_13080: phycocyanin subunit alpha [K02284]
petL (B5D77_15905): cytochrome b6-f complex subunit 6 [K02642]
psbM (B5D77_07630): photosystem II PsbM protein [K02714]
psbZ (B5D77_02725): photosystem II PsbZ protein [K02724]

## Modules complete in this genome
Lysine biosynthesis, DAP aminotransferase pathway, aspartate => lysine (M00527)
Valine/isoleucine biosynthesis, pyruvate => valine / 2-oxobutanoate => isoleucine (M00019)
Cysteine biosynthesis, serine => cysteine (M00021)
Tryptophan biosynthesis, chorismate => tryptophan (M00023)
Ornithine biosynthesis, glutamate => ornithine (M00028)
De novo purine biosynthesis, PRPP + glutamine => IMP (M00048)
Adenine ribonucleotide biosynthesis, IMP => ADP,ATP (M00049)
beta-Oxidation, acyl-CoA synthesis (M00086)
NAD(P)H:quinone oxidoreductase, chloroplasts and cyanobacteria (M00145)
Glycolysis, core module involving three-carbon compounds (M00002)
Gluconeogenesis, oxaloacetate => fructose-6P (M00003)
Glycolysis (Embden-Meyerhof pathway), glucose => pyruvate (M00001)
Pentose phosphate pathway, non-oxidative phase, fructose-6P => ribose-5P (M00007)
Coenzyme A biosynthesis, pantothenate => CoA (M00120)
Heme biosynthesis, plants and bacteria, glutamate => heme (M00121)
C5 isoprenoid biosynthesis, non-mevalonate pathway (M00096)
Assimilatory sulfate reduction, sulfate => H2S (M00176)
Cytochrome c oxidase, prokaryotes (M00155)
UDP-Glc biosynthesis, Glc => UDP-Glc (M00549)
Isoleucine biosynthesis, threonine => 2-oxobutanoate => isoleucine (M00570)
F-type ATPase, prokaryotes and chloroplasts (M00157)
Phosphate acetyltransferase-acetate kinase pathway, acetyl-CoA => acetate (M00579)
Leucine biosynthesis, 2-oxoisovalerate => 2-oxoisocaproate (M00432)
Fatty acid biosynthesis, elongation (M00083)
CAM (Crassulacean acid metabolism), dark (M00168)
Pyruvate oxidation, pyruvate => acetyl-CoA (M00307)
Reductive pentose phosphate cycle (Calvin cycle) (M00165)
dTDP-L-Rha biosynthesis, Glc-1P => dTDP-L-Rha (M00793)
Glycogen biosynthesis, glucose-1P => glycogen/starch (M00854)
Lipoic acid biosynthesis, plants and bacteria, octanoyl-ACP => dihydrolipoyl-E2/H (M00881)
UDP-GlcNAc biosynthesis, prokaryotes, Fru-6P => UDP-GlcNAc (M00909)
UDP-MurNAc biosynthesis, Fru-6P => UDP-MurNAc (M00995)
GDP-L-Fuc biosynthesis, GDP-Man => GDP-L-Fuc (M01016)
PreQ1 biosynthesis, GTP => 7-Aminomethyl-7-deazaguanine (M00988)
Ornithine-ammonia cycle (M00978)
Zeaxanthin biosynthesis, lycopene => beta-carotene => zeaxanthin (M01045)
GDP-Man biosynthesis, Fru-6P => GDP-Man (M01000)

## Related pathways
Glycolysis / Gluconeogenesis; Citrate cycle (TCA cycle); Pentose phosphate pathway; Pentose and glucuronate interconversions; Fructose and mannose metabolism; Galactose metabolism; Ascorbate and aldarate metabolism; Fatty acid biosynthesis; Fatty acid degradation; Steroid biosynthesis; Ubiquinone and other terpenoid-quinone biosynthesis; Oxidative phosphorylation; Photosynthesis; Photosynthesis - antenna proteins; Arginine biosynthesis; Purine metabolism; Pyrimidine metabolism; Alanine, aspartate and glutamate metabolism; Glycine, serine and threonine metabolism; Monobactam biosynthesis; Cysteine and methionine metabolism; Valine, leucine and isoleucine degradation; Valine, leucine and isoleucine biosynthesis; Lysine biosynthesis; Lysine degradation; Penicillin and cephalosporin biosynthesis; Arginine and proline metabolism; Carbapenem biosynthesis; Histidine metabolism; Tyrosine metabolism; Phenylalanine metabolism; Chlorocyclohexane and chlorobenzene degradation; Fluorobenzoate degradation; Tryptophan metabolism; Phenylalanine, tyrosine and tryptophan biosynthesis; Novobiocin biosynthesis; Phenazine biosynthesis; beta-Alanine metabolism; Taurine and hypotaurine metabolism; Selenocompound metabolism; Cyanoamino acid metabolism; D-Amino acid metabolism; Glutathione metabolism; Starch and sucrose metabolism; Other glycan degradation; Other types of O-glycan biosynthesis; Mannose type O-glycan biosynthesis; Amino sugar and nucleotide sugar metabolism; Streptomycin biosynthesis; Polyketide sugar unit biosynthesis; Acarbose and validamycin biosynthesis; Lipopolysaccharide biosynthesis; O-Antigen nucleotide sugar biosynthesis; O-Antigen repeat unit biosynthesis; Exopolysaccharide biosynthesis; Peptidoglycan biosynthesis; Teichoic acid biosynthesis; Glycerolipid metabolism; Inositol phosphate metabolism; Glycerophospholipid metabolism; Sphingolipid metabolism; Pyruvate metabolism; Toluene degradation; Chloroalkane and chloroalkene degradation; Naphthalene degradation; Aminobenzoate degradation; Glyoxylate and dicarboxylate metabolism; Nitrotoluene degradation; Propanoate metabolism; Styrene degradation; Butanoate metabolism; C5-Branched dibasic acid metabolism; One carbon pool by folate; Methane metabolism; Carbon fixation by Calvin cycle; Other carbon fixation pathways; Thiamine metabolism; Riboflavin metabolism; Vitamin B6 metabolism; Nicotinate and nicotinamide metabolism; Pantothenate and CoA biosynthesis; Biotin metabolism; Lipoic acid metabolism; Folate biosynthesis; Porphyrin metabolism; Terpenoid backbone biosynthesis; Carotenoid biosynthesis; Pinene, camphor and geraniol degradation; Sesquiterpenoid and triterpenoid biosynthesis; Nitrogen metabolism; Sulfur metabolism; Degradation of flavonoids; Biosynthesis of various plant secondary metabolites; Biosynthesis of enediyne antibiotics
